One subsystem of Path2Models BMID000000140219, a genome-scale metabolic model of Klebsiella pneumoniae subsp. pneumoniae NTUH-K2044: 15 reactions and 23 genes.
The model assigns no subsystems; reactions are grouped by the KEGG pathway of their KEGG reaction, so a group may be only a fragment of its pathway. Arrows are two-way because the pipeline did not curate directions.

1. ATP:(R)-glycerate 3-phosphotransferase, EC 2.7.1.31
   H(+) + 3-phospho-D-glycerate + ADP <=> D-glycerate + ATP  (intracellular)
   Genes: KP1_1369 or KP1_4401 or KP1_4838

2. D-Glyceraldehyde:NAD+ oxidoreductase, EC 1.2.1.3
   H2O + D-glyceraldehyde + NAD(+) <=> 2 H(+) + NADH(2-) + D-glycerate  (intracellular)
   Genes: KP1_4252

3. glycerol:NAD+ 2-oxidoreductase, EC 1.1.1.1, 1.1.1.14, 1.1.1.287, 1.1.1.6, 1.1.99.22
   H(+) + NADH(2-) + glycerone <=> NAD(+) + alditol  (intracellular)
   Genes: KP1_0104 or KP1_4790

4. ATP:glycerol 3-phosphotransferase, EC 2.7.1.30
   H(+) + sn-glycerol 3-phosphate(2-) + ADP <=> ATP + alditol  (intracellular)
   Genes: KP1_1542 or KP1_5370

5. glycerol hydro-lyase (3-hydroxypropanal-forming), EC 4.2.1.30
   alditol <=> 3-hydroxypropanal + H2O  (intracellular)
   Genes: KP1_4780 or KP1_4781 or KP1_4782

6. propane-1,3-diol:NAD+ 1-oxidoreductase, EC 1.1.1.202
   H(+) + NADH(2-) + 3-hydroxypropanal <=> propane-1,3-diol + NAD(+)  (intracellular)
   Genes: KP1_4785

7. glycerol:NADP+ 2-oxidoreductase (glycerone-forming), EC 1.1.1.-, 1.1.1.156
   H(+) + glycerone + NADPH <=> NADP(+) + alditol  (intracellular)
   Genes: KP1_0104 or KP1_4790

8. sn-glycerol-3-phosphate phosphohydrolase, EC 3.1.3.21
   H2O + sn-glycerol 3-phosphate(2-) <=> alditol + phosphate  (intracellular)
   Genes: KP1_1542 or KP1_5370

9. ATP:glycerone phosphotransferase, EC 2.7.1.29
   H(+) + ADP + glycerone phosphate <=> ATP + glycerone  (intracellular)
   Genes: KP1_4792 or KP1_4793 or KP1_4795

10. Digalactosyl-diacylglycerol galactohydrolase, EC 3.2.1.22
   3-[alpha-D-galactosyl-(1->6)-beta-D-galactosyl]-1,2-diacyl-sn-glycerol + H2O <=> D-galactopyranose + 1,2-diacyl-3-beta-D-galactosyl-sn-glycerol  (intracellular)
   Genes: KP1_0062 or KP1_0371

11. acyl-CoA:1-acyl-sn-glycerol-3-phosphate 2-O-acyltransferase, EC 2.3.1.51
   a 1,2-diacylglycerol-3-phosphate + CoA <=> 1-acyl-sn-glycerol 3-phosphate + acyl-CoA  (intracellular)
   Genes: KP1_4716

12. acyl-CoA:sn-glycerol-3-phosphate 1-O-acyltransferase, EC 2.3.1.15
   CoA + 1-acyl-sn-glycerol 3-phosphate <=> acyl-CoA + sn-glycerol 3-phosphate(2-)  (intracellular)
   Genes: KP1_0281 or KP1_2079 or KP1_4750

13. Phosphatidylglycerol:membrane-derived-oligosaccharide-D-glucose glycerophosphotransferase, EC 2.7.8.20
   Diglucosyl-diacylglycerol + sn-glycerol 3-phosphate(2-) <=> Glycerophosphoglycoglycerolipid + 1,2-diacyl-sn-glycerol  (intracellular)
   Genes: KP1_0767

14. ATP:1,2-diacylglycerol 3-phosphotransferase, EC 2.7.1.107
   H(+) + a 1,2-diacylglycerol-3-phosphate + ADP <=> ATP + 1,2-diacyl-sn-glycerol  (intracellular)
   Genes: KP1_0282

15. 1,2-diacyl-sn-glycerol 3-phosphate phosphohydrolase, EC 3.1.3.4, 3.1.3.81
   1,2-diacyl-sn-glycerol + phosphate <=> a 1,2-diacylglycerol-3-phosphate + H2O  (intracellular)
   Genes: KP1_0282

Genes: KP1_1369, KP1_4401, KP1_4838, KP1_4716, KP1_0281, KP1_2079, KP1_4750, KP1_4792, KP1_4793, KP1_4795, KP1_1542, KP1_5370, KP1_0104, KP1_4790, KP1_4785, KP1_4252, KP1_4780, KP1_4781, KP1_4782, KP1_0062, KP1_0371, KP1_0767, KP1_0282

Subsystem: Glycerolipid metabolism